methylaspartate cycle in Phenylobacterium zucineum
Subsystem of Phenylobacterium-zucineum (paromita98/RECONSTRUCTION-OF-GENOME-SCALE-METABOLIC-MODEL), a genome-scale metabolic model of Phenylobacterium zucineum. It holds 30 reactions and 15 genes.

1. L-Glutamate:NAD+ oxidoreductase (deaminating) (rxn00182_c0), EC 1.4.1.3
   H2O + NAD + L-Glutamate ⇌ H+ + NH3 + NADH + 2-Oxoglutarate  (cytosol)
   Genes: NC_011144_1_3301074_3299749

2. (S)-malate:NAD+ oxidoreductase (rxn00248_c0), EC 1.1.1.37
   NAD + L-Malate ⇌ H+ + NADH + Oxaloacetate  (cytosol)
   Genes: NC_011144_1_141459_142436

3. acetyl-CoA:oxaloacetate C-acetyltransferase (thioester-hydrolysing) (rxn00256_c0), EC 2.3.3.3, 2.3.3.16, 2.3.3.1, 4.1.3.7
   H2O + Acetyl-CoA + Oxaloacetate → H+ + CoA + Citrate  (cytosol)

4. citrate hydroxymutase (rxn00973_c0), EC 4.2.1.3, 4.2.1.4
   Citrate ⇌ Isocitrate  (cytosol)

5. Isocitrate:NADP+ oxidoreductase (decarboxylating) (rxn00198_c0), EC 1.1.1.42
   NADP + Isocitrate → CO2 + 2-Oxoglutarate + NADPH  (cytosol)
   Genes: NC_011144_1_1098777_1097584

6. Isocitrate:NADP+ oxidoreductase (decarboxylating) (rxn01387_c0), EC 1.1.1.42
   NADP + Isocitrate ⇌ H+ + NADPH + Oxalosuccinate  (cytosol)
   Genes: NC_011144_1_1098777_1097584

7. oxalosuccinate carboxy-lyase (2-oxoglutarate-forming) (rxn00199_c0), EC 1.1.1.42
   H+ + Oxalosuccinate → CO2 + 2-Oxoglutarate  (cytosol)
   Genes: NC_011144_1_1098777_1097584

8. Isocitrate:NADP+ oxidoreductase (rxn15278_c0), EC 1.1.1.42
   NADP + D-threo-Isocitric acid ⇌ H+ + NADPH + Oxalosuccinate  (cytosol)
   Genes: NC_011144_1_1098777_1097584

9. Isocitrate:NADP+ oxidoreductase (rxn15279_c0), EC 1.1.1.42
   NADP + D-erythro-Isocitric acid ⇌ H+ + NADPH + Oxalosuccinate  (cytosol)
   Genes: NC_011144_1_1098777_1097584

10. isocitrate hydro-lyase (cis-aconitate-forming) (rxn01388_c0), EC 4.2.1.3, 4.2.1.4
   Isocitrate ⇌ H2O + cis-Aconitate  (cytosol)

11. citrate hydro-lyase (cis-aconitate-forming) (rxn00974_c0), EC 4.2.1.3, 4.2.1.4
   Citrate ⇌ H2O + cis-Aconitate  (cytosol)

12. isocitrate hydro-lyase (cis-aconitate-forming) (rxn15280_c0), EC 4.2.1.3, 4.2.1.4
   D-threo-Isocitric acid ⇌ H2O + cis-Aconitate  (cytosol)

13. isocitrate hydro-lyase (cis-aconitate-forming) (rxn15281_c0), EC 4.2.1.3, 4.2.1.4
   D-erythro-Isocitric acid ⇌ H2O + cis-Aconitate  (cytosol)

14. citrate hydroxymutase (rxn15171_c0), EC 4.2.1.3, 4.2.1.4
   Citrate ⇌ D-threo-Isocitric acid  (cytosol)

15. Isocitrate:NADP+ oxidoreductase (decarboxylating) (rxn15022_c0), EC 1.1.1.42
   NADP + D-threo-Isocitric acid → CO2 + 2-Oxoglutarate + NADPH  (cytosol)
   Genes: NC_011144_1_1098777_1097584

16. citrate hydroxymutase (rxn15172_c0), EC 4.2.1.3, 4.2.1.4
   Citrate ⇌ D-erythro-Isocitric acid  (cytosol)

17. Isocitrate:NADP+ oxidoreductase (decarboxylating) (rxn15023_c0), EC 1.1.1.42
   NADP + D-erythro-Isocitric acid → CO2 + 2-Oxoglutarate + NADPH  (cytosol)
   Genes: NC_011144_1_1098777_1097584

18. (R)-Methylmalonyl-CoA CoA-carbonylmutase (rxn00602_c0), EC 5.4.99.2
   L-methylmalonyl-CoA ⇌ Succinyl-CoA  (cytosol)
   Genes: NC_011144_1_1244945_1242816

19. Succinate:CoA ligase (ADP-forming) (rxn00285_c0), EC 6.2.1.5
   ATP + CoA + Succinate ⇌ ADP + Phosphate + Succinyl-CoA  (cytosol)
   Genes: NC_011144_1_146943_148133 and NC_011144_1_148147_149016

20. (S)-malate hydro-lyase (fumarate-forming) (rxn00799_c0), EC 4.2.1.2
   L-Malate ⇌ H2O + Fumarate  (cytosol)
   Genes: NC_011143_1_83157_81904 or NC_011144_1_864980_863595

21. fumarate reductase (rxn08527_c0), EC 1.3.5.1
   Fumarate + Menaquinol 8 → Succinate + Menaquinone 8  (cytosol)
   Genes: NC_011144_1_209080_210864 or NC_011144_1_210980_211666

22. fumarate reductase complex (i.e. FRD, involved in anaerobic respiration, repressed in aerobic respiration) (rxn09272_c0), EC 1.3.5.1
   Succinate + Ubiquinone-8 → Fumarate + Ubiquinol-8  (cytosol)
   Genes: NC_011144_1_209080_210864 or NC_011144_1_210980_211666

23. fumarate reductase (rxn08528_c0), EC 1.3.5.1
   Fumarate + 2-Demethylmenaquinol 8 → Succinate + 2-Demethylmenaquinone 8  (cytosol)
   Genes: NC_011144_1_209080_210864 or NC_011144_1_210980_211666

24. Succinic dehydrogenase (rxn09417_c0), EC 1.3.5.1
   Succinate + Ubiquinone-6 → Fumarate + Ubiquinol-6  (cytosol)
   Genes: NC_011144_1_209080_210864 or NC_011144_1_210980_211666

25. succinate dehydrogenase (menaquinol 7:0 proton) (rxn13706_c0), EC 1.3.5.1
   Fumarate [cytosol] + mql7 [extracellular space] ⇌ Succinate [cytosol] + Menaquinone 7 [extracellular space]
   Genes: NC_011144_1_209080_210864 or NC_011144_1_210980_211666

26. succinate dehydrogenase (methylmenaquinol 7: 0proton) (rxn13707_c0), EC 1.3.5.1
   Fumarate [cytosol] + methymenaquinol 7 [extracellular space] → Succinate [cytosol] + methylmenaquinone 7 [extracellular space]
   Genes: NC_011144_1_209080_210864 or NC_011144_1_210980_211666

27. Propanoyl-CoA:carbon-dioxide ligase (ADP-forming) (rxn01355_c0), EC 6.4.1.3
   ATP + H2CO3 + Propionyl-CoA → H+ + ADP + Phosphate + D-methylmalonyl-CoA  (cytosol)
   Genes: (NC_011144_1_1450201_1451730 or NC_011144_1_2940698_2942104 or NC_011144_1_3446773_3448362 or NC_011144_1_3477244_3473972) and NC_011144_1_1454632_1456599

28. Methylmalonyl-CoA epimerase (rxn01996_c0), EC 5.1.99.1
   L-methylmalonyl-CoA ⇌ D-methylmalonyl-CoA  (cytosol)

29. Itaconate:CoA ligase (ADP-forming) (rxn01731_c0), EC 6.2.1.5
   H+ + ATP + CoA + Itaconate ⇌ ADP + Phosphate + Itaconyl-CoA  (cytosol)
   Genes: NC_011144_1_146943_148133 and NC_011144_1_148147_149016

30. butanoyl-CoA:carbon-dioxide ligase (ADP-forming) (rxn14157_c0), EC 6.4.1.3
   4 H+ + ATP + H2CO3 + Butyryl-CoA → ADP + Phosphate + Ethylmalonyl-CoA  (cytosol)
   Genes: (NC_011144_1_1450201_1451730 or NC_011144_1_2940698_2942104 or NC_011144_1_3446773_3448362 or NC_011144_1_3477244_3473972) and NC_011144_1_1454632_1456599